One subsystem of Path2Models BMID000000140612, a genome-scale metabolic model of Rhodobacter sphaeroides (strain ATCC 17023 / 2.4.1 / NCIB 8253 / DSM 158): 33 reactions and 53 genes.
The model assigns no subsystems; reactions are grouped by the KEGG pathway of their KEGG reaction, so a group may be only a fragment of its pathway. Arrows are two-way because the pipeline did not curate directions.

1. D-fructose-1,6-bisphosphate D-glyceraldehyde-3-phosphate-lyase (glycerone-phosphate-forming), EC 4.1.2.13
   D-fructofuranose 1,6-bisphosphate(4-) <-> D-glyceraldehyde 3-phosphate + glycerone phosphate  (intracellular)
   Genes: RSP_1283 or RSP_3270 or RSP_4045 or MetaCyc_GJAS_3148_MONOMER or MetaCyc_GJAS_3399_MONOMER or MetaCyc_GJAS_1106_MONOMER or MetaCyc_GJAS_2964_MONOMER

2. 2-dehydro-3-deoxy-D-gluconate-6-phosphate D-glyceraldehyde-3-phosphate-lyase, EC 4.1.2.-, 4.1.2.14
   pyruvate + D-glyceraldehyde 3-phosphate <-> 2-dehydro-3-deoxy-6-phosphonato-D-gluconate(3-)  (intracellular)
   Genes: RSP_2645 or MetaCyc_GJAS_1262_MONOMER

3. ATP:2-dehydro-3-deoxy-D-gluconate 6-phosphotransferase, EC 2.7.1.45
   H(+) + 2-dehydro-3-deoxy-6-phosphonato-D-gluconate(3-) + ADP <-> ATP + 2-dehydro-3-deoxy-D-gluconate  (intracellular)
   Genes: RSP_0490 or MetaCyc_GJAS_2148_MONOMER

4. 6-Phospho-D-gluconate hydro-lyase(2-dehydro-3-deoxy-6-phospho-D-gluconate-forming), EC 4.2.1.12
   H2O + 2-dehydro-3-deoxy-6-phosphonato-D-gluconate(3-) <-> 6-phosphonatooxy-D-gluconate  (intracellular)
   Genes: MetaCyc_GJAS_3209_MONOMER

5. 6-Phospho-D-glucono-1,5-lactone lactonohydrolase, EC 3.1.1.31
   H2O + 6-O-phosphono-D-glucono-1,5-lactone <-> H(+) + 6-phosphonatooxy-D-gluconate  (intracellular)
   Genes: RSP_2735 or MetaCyc_GJAS_1352_MONOMER

6. 6-phospho-D-gluconate:NADP+ 2-oxidoreductase (decarboxylating), EC 1.1.1.-, 1.1.1.44
   CO(2) + D-ribulose 5-phosphate(2-) + NADPH <-> 6-phosphonatooxy-D-gluconate + NADP(+)  (intracellular)

7. ATP:D-Gluconate 6-phosphotransferase, EC 2.7.1.12
   H(+) + 6-phosphonatooxy-D-gluconate + ADP <-> ATP + D-gluconate  (intracellular)
   Genes: MetaCyc_GJAS_2858_MONOMER

8. D-gluconate:NADP+ 2-oxidoreductase, EC 1.1.1.215
   H(+) + 2-dehydro-D-gluconate + NADPH <-> D-gluconate + NADP(+)  (intracellular)
   Genes: RSP_3366

9. D-Gluconate:(acceptor) 2-oxidoreductase, EC 1.1.99.3
   H(+) + D-gluconate + FAD <-> H(+) + FADH2 + 2-dehydro-D-gluconate  (intracellular)
   Genes: RSP_3366

10. ATP:2-dehydro-D-gluconate 6-phosphate, EC 2.7.1.13
   H(+) + 6-phospho-2-dehydro-D-gluconate(3-) + ADP <-> ATP + 2-dehydro-D-gluconate  (intracellular)

11. D-Glucono-1,5-lactone lactonohydrolase, EC 3.1.1.17
   H2O + D-glucono-1,5-lactone <-> H(+) + D-gluconate  (intracellular)
   Genes: MetaCyc_GJAS_3274_MONOMER

12. D-glucose-6-phosphate:NADP+ 1-oxidoreductase, EC 1.1.1.49
   H(+) + 6-O-phosphono-D-glucono-1,5-lactone + NADPH <-> NADP(+) + beta-D-glucose 6-phosphate(2-)  (intracellular)
   Genes: RSP_2734 or MetaCyc_GJAS_1351_MONOMER

13. alpha-D-Glucose 6-phosphate ketol-isomerase, EC 5.1.3.15, 5.3.1.9
   alpha-D-glucose 6-phosphate(2-) <-> beta-D-glucose 6-phosphate(2-)  (intracellular)
   Genes: RSP_2736

14. 6-phospho-D-gluconate:NADP+ 2-oxidoreductase, EC 1.1.1.43
   H(+) + 6-phospho-2-dehydro-D-gluconate(3-) + NADPH <-> 6-phosphonatooxy-D-gluconate + NADP(+)  (intracellular)

15. beta-D-Glucose:NADP+ 1-oxoreductase, EC 1.1.1.119, 1.1.1.47
   H(+) + D-glucono-1,5-lactone + NADPH <-> beta-D-glucose + NADP(+)  (intracellular)
   Genes: MetaCyc_GJAS_366_MONOMER or MetaCyc_GJAS_1358_MONOMER

16. 2-deoxy-D-ribose-5-phosphate acetaldehyde-lyase (D-glyceraldehyde-3-phosphate-forming), EC 4.1.2.4
   D-glyceraldehyde 3-phosphate + acetaldehyde <-> 2-deoxy-D-ribofuranose 5-phosphate(2-)  (intracellular)
   Genes: RSP_3739 or MetaCyc_GJAS_3878_MONOMER

17. R02750, EC 2.7.1.15
   H(+) + 2-deoxy-D-ribofuranose 5-phosphate(2-) + ADP <-> ATP + Deoxyribose  (intracellular)
   Genes: RSP_1216 or RSP_3692 or RSP_3738

18. 2-deoxy-D-ribose 1-phosphate 1,5-phosphomutase, EC 5.4.2.7
   2-deoxy-alpha-D-ribose 1-phosphate(2-) <-> 2-deoxy-D-ribofuranose 5-phosphate(2-)  (intracellular)
   Genes: RSP_1596 or MetaCyc_GJAS_181_MONOMER

19. Sedoheptulose-7-phosphate:D-glyceraldehyde-3-phosphate glycolaldehyde transferase, EC 2.2.1.1
   sedoheptulose 7-phosphate(2-) + D-glyceraldehyde 3-phosphate <-> D-xylulose 5-phosphate(2-) + D-ribose 5-phosphate  (intracellular)
   Genes: RSP_2956 or RSP_3268 or MetaCyc_GJAS_3397_MONOMER or MetaCyc_GJAS_1584_MONOMER

20. ATP:D-ribose-5-phosphate diphosphotransferase, EC 2.7.6.1
   H(+) + AMP + 5-phosphoribosyl diphosphate <-> ATP + D-ribose 5-phosphate  (intracellular)
   Genes: RSP_2301 or MetaCyc_GJAS_913_MONOMER

21. D-Ribose 1,5-phosphomutase, EC 5.4.2.2, 5.4.2.7
   alpha-D-ribose 1-phosphate(2-) <-> D-ribose 5-phosphate  (intracellular)
   Genes: RSP_1596 or RSP_2883 or MetaCyc_GJAS_181_MONOMER

22. ATP:D-ribose 5-phosphotransferase, EC 2.7.1.15
   H(+) + ADP + D-ribose 5-phosphate <-> ATP + beta-D-ribose  (intracellular)
   Genes: RSP_1216 or RSP_3692 or RSP_3738

23. D-ribose-5-phosphate aldose-ketose-isomerase, EC 5.3.1.20, 5.3.1.6
   D-ribulose 5-phosphate(2-) <-> D-ribose 5-phosphate  (intracellular)
   Genes: RSP_0359 or MetaCyc_GJAS_2018_MONOMER

24. D-Ribulose-5-phosphate 3-epimerase, EC 5.1.3.1
   D-xylulose 5-phosphate(2-) <-> D-ribulose 5-phosphate(2-)  (intracellular)
   Genes: RSP_2864 or MetaCyc_GJAS_1411_MONOMER

25. D-Fructose 6-phosphate:D-glyceraldehyde-3-phosphate glycolaldehyde transferase, EC 2.2.1.1
   D-xylulose 5-phosphate(2-) + D-erythrose 4-phosphate(2-) <-> D-glyceraldehyde 3-phosphate + beta-D-fructofuranose 6-phosphate(2-)  (intracellular)
   Genes: RSP_2956 or RSP_3268 or MetaCyc_GJAS_3397_MONOMER or MetaCyc_GJAS_1584_MONOMER

26. sedoheptulose-7-phosphate:D-glyceraldehyde-3-phosphate glyceronetransferase, EC 2.2.1.2
   D-erythrose 4-phosphate(2-) + beta-D-fructofuranose 6-phosphate(2-) <-> sedoheptulose 7-phosphate(2-) + D-glyceraldehyde 3-phosphate  (intracellular)
   Genes: RSP_0561 or MetaCyc_GJAS_2221_MONOMER

27. ATP:D-fructose-6-phosphate 1-phosphotransferase, EC 2.7.1.11
   H(+) + D-fructofuranose 1,6-bisphosphate(4-) + ADP <-> ATP + beta-D-fructofuranose 6-phosphate(2-)  (intracellular)
   Genes: RSP_2334 or RSP_0404 or RSP_1285 or RSP_3266 or MetaCyc_GJAS_947_MONOMER

28. D-Fructose-1,6-bisphosphate 1-phosphohydrolase, EC 3.1.3.11
   H2O + D-fructofuranose 1,6-bisphosphate(4-) <-> beta-D-fructofuranose 6-phosphate(2-) + phosphate  (intracellular)
   Genes: RSP_0404 or RSP_1285 or RSP_3266 or RSP_2334 or MetaCyc_GJAS_3395_MONOMER or MetaCyc_GJAS_2063_MONOMER or MetaCyc_GJAS_2966_MONOMER

29. alpha-D-Glucose 6-phosphate ketol-isomerase, EC 5.3.1.9
   beta-D-fructofuranose 6-phosphate(2-) <-> alpha-D-glucose 6-phosphate(2-)  (intracellular)
   Genes: RSP_2736 or MetaCyc_GJAS_1353_MONOMER

30. ADP:D-fructose-6-phosphate 1-phosphotransferase, EC 2.7.1.146
   H(+) + AMP + D-fructofuranose 1,6-bisphosphate(4-) <-> ADP + beta-D-fructofuranose 6-phosphate(2-)  (intracellular)
   Genes: RSP_0404 or RSP_1285 or RSP_2334 or RSP_3266

31. D-glucose:ubiquinone oxidoreductase, EC 1.1.5.2
   D-glucono-1,5-lactone + Ubiquinol <-> D-glucopyranose + Ubiquinone  (intracellular)
   Genes: RSP_2673

32. D-glucose:acceptor 1-oxidoreductase, EC 1.1.99.10, 1.1.99.35
   AH2 + D-glucono-1,5-lactone <-> D-glucopyranose + an oxidized electron acceptor  (intracellular)
   Genes: RSP_2673 or MetaCyc_GJAS_366_MONOMER or MetaCyc_GJAS_1358_MONOMER

33. ATP:(R)-glycerate 2-phosphotransferase, EC 2.7.1.165, 2.7.1.31
   H(+) + 2-phospho-D-glycerate + ADP <-> D-glycerate + ATP  (intracellular)
   Genes: MetaCyc_GJAS_3205_MONOMER

Genes: RSP_1283, RSP_3270, RSP_4045, MetaCyc_GJAS_3148_MONOMER, MetaCyc_GJAS_3399_MONOMER, MetaCyc_GJAS_1106_MONOMER, MetaCyc_GJAS_2964_MONOMER, RSP_2334, RSP_0404, RSP_1285, RSP_3266, MetaCyc_GJAS_947_MONOMER, MetaCyc_GJAS_3395_MONOMER, MetaCyc_GJAS_2063_MONOMER, MetaCyc_GJAS_2966_MONOMER, RSP_2736, MetaCyc_GJAS_1353_MONOMER, RSP_2645, MetaCyc_GJAS_1262_MONOMER, RSP_1216, RSP_3692, RSP_3738, RSP_1596, MetaCyc_GJAS_181_MONOMER, RSP_3739, MetaCyc_GJAS_3878_MONOMER, RSP_2301, MetaCyc_GJAS_913_MONOMER, RSP_2883, RSP_2956, RSP_3268, MetaCyc_GJAS_3397_MONOMER, MetaCyc_GJAS_1584_MONOMER, RSP_0359, MetaCyc_GJAS_2018_MONOMER, RSP_2864, MetaCyc_GJAS_1411_MONOMER, RSP_2735, MetaCyc_GJAS_1352_MONOMER, RSP_2734, MetaCyc_GJAS_1351_MONOMER, RSP_0490, MetaCyc_GJAS_2148_MONOMER, RSP_2673, RSP_0561, MetaCyc_GJAS_2221_MONOMER, RSP_3366, MetaCyc_GJAS_366_MONOMER, MetaCyc_GJAS_1358_MONOMER, MetaCyc_GJAS_3205_MONOMER, MetaCyc_GJAS_3209_MONOMER, MetaCyc_GJAS_3274_MONOMER, MetaCyc_GJAS_2858_MONOMER

Subsystem: Pentose phosphate pathway